One subsystem of AGORA2 Helicobacter pylori NAK7, a genome-scale metabolic model of Helicobacter pylori NAK7, version 2.01: 6 reactions and 7 genes.
Reactions are grouped by the subsystem they have in other AGORA2 strains.

1. L-arabinose isomerase, EC 5.3.1.4
   L-arabinose <=> L-Ribulose  (cytoplasm)
   Genes: H047_RS0106520
   MetaNetX MNXR5440

2. 2-dehydro-3-deoxygluconokinase, EC 2.7.1.178, 2.7.1.45
   2-Dehydro-3-deoxy-D-gluconate + ATP => 2-Dehydro-3-deoxy-D-gluconate 6-phosphate + ADP + proton  (cytoplasm)
   Genes: H047_RS0104220

3. D ribose aldose ketose isomerase
   D-ribose <=> D-ribulose  (cytoplasm)
   Genes: H047_RS0101230
   MetaNetX MNXR71594

4. D-Galactono-1,4-lactone hydroxyacylhydrolase
   gamma-D-Galactonolactone + Water <=> D-Galactonate + proton  (cytoplasm)
   Genes: WP_024111973.1

5. L-ribulose-5-phosphate 3-epimerase
   L-Ribulose 5-phosphate <=> L-Xylulose 5-phosphate  (cytoplasm)
   Genes: 1282880.3.428_38.peg
   MetaNetX MNXR5347

6. xylose isomerase, EC 5.3.1.5
   aldehydo-D-xylose <=> D-xylulose  (cytoplasm)
   Genes: WP_024112728.1 or H047_RS0106850
   MetaNetX MNXR93714

Subsystem: Pentose and glucuronate interconversions